Pathway: Amino sugar and nucleotide sugar metabolism - Pseudonocardia sp. AL041005-10
KEGG pathway psea00520
Organism: Pseudonocardia sp. AL041005-10 (Prokaryotes > Bacteria > Actinomycetota > Pseudonocardia)
Projected from a reference pathway through KEGG orthologs, so not all of it need apply to this organism.
Class: Metabolism > Glycan biosynthesis and metabolism

## UDP-Galf biosynthesis, UDP-Glc => UDP-Galf (module M01004, complete in this genome)
(1) UDP-glucose <=> UDP-alpha-D-galactose (R00291, EC 5.1.3.2). Catalysed by UDP-glucose 4-epimerase: WY02_14055, WY02_13205, WY02_16940, WY02_06200.
(2) UDP-alpha-D-galactose <=> UDP-alpha-D-galactofuranose (R00505, EC 5.4.99.9). Catalysed by UDP-galactopyranose mutase: WY02_17085.

## UDP-MurNAc biosynthesis, Fru-6P => UDP-MurNAc (module M00995, partly present)
(1) D-Fructose 6-phosphate => D-Glucosamine 6-phosphate. L-Glutamine + D-Fructose 6-phosphate <=> L-Glutamate + D-Glucosamine 6-phosphate (R00768, EC 2.6.1.16). Catalysed by glutamine---fructose-6-phosphate transaminase (isomerizing): WY02_07870.
(2) D-Glucosamine 6-phosphate <=> alpha-D-Glucosamine 1-phosphate. alpha-D-Glucosamine 1-phosphate <=> D-Glucosamine 6-phosphate (R02060, EC 5.4.2.10). Catalysed by phosphoglucosamine mutase: WY02_12225.
(3) alpha-D-Glucosamine 1-phosphate => N-Acetyl-alpha-D-glucosamine 1-phosphate. Reaction R05332. No gene is listed for this step.
(4) N-Acetyl-alpha-D-glucosamine 1-phosphate => UDP-N-acetyl-alpha-D-glucosamine. Reaction R00416. No gene is listed for this step.
(5) UDP-N-acetyl-alpha-D-glucosamine => UDP-N-acetyl-3-(1-carboxyvinyl)-D-glucosamine. Phosphoenolpyruvate + UDP-N-acetyl-alpha-D-glucosamine <=> UDP-N-acetyl-3-(1-carboxyvinyl)-D-glucosamine + Orthophosphate (R00660, EC 2.5.1.7). Catalysed by UDP-N-acetylglucosamine 1-carboxyvinyltransferase: WY02_10805.
(6) UDP-N-acetyl-3-(1-carboxyvinyl)-D-glucosamine => UDP-N-acetylmuramate. Reaction R03191 or R03192. No gene is listed for this step.

## GDP-Man biosynthesis, Fru-6P => GDP-Man (module M01000, partly present)
(1) D-Fructose 6-phosphate <=> D-Mannose 6-phosphate. D-Mannose 6-phosphate <=> D-Fructose 6-phosphate (R00772, EC 5.3.1.8). Catalysed by mannose-6-phosphate isomerase: WY02_11475.
(2) D-Mannose 6-phosphate <=> D-Mannose 1-phosphate (R01818, EC 5.4.2.8). Catalysed by phosphomannomutase: manB (WY02_11485).
(3) D-Mannose 1-phosphate <=> GDP-mannose. Reaction R00885. No gene is listed for this step.

## Further reactions
- 1,6-Anhydro-N-acetyl-beta-muramate => N-Acetylmuramic acid 6-phosphate. ATP + 1,6-Anhydro-N-acetyl-beta-muramate + H2O <=> ADP + N-Acetylmuramic acid 6-phosphate (R12755, EC 2.7.1.170). Catalysed by anhydro-N-acetylmuramic acid kinase: WY02_02670.
- alpha-D-Glucose => alpha-D-Glucose 6-phosphate. ATP + alpha-D-Glucose <=> ADP + alpha-D-Glucose 6-phosphate (R01786, EC 2.7.1.2). Catalysed by glucokinase: WY02_26065, WY02_06720.
- alpha-D-Glucose => alpha-D-Glucose 6-phosphate. Polyphosphate + alpha-D-Glucose <=> Polyphosphate + alpha-D-Glucose 6-phosphate (R02189, EC 2.7.1.63). Catalysed by polyphosphate glucokinase: WY02_01680.
- UDP-glucose => UDP-glucuronate. UDP-glucose + H2O + 2 NAD+ <=> UDP-glucuronate + 2 NADH + 2 H+ (R00286, EC 1.1.1.22). Catalysed by UDPglucose 6-dehydrogenase: WY02_09860.
- alpha-D-Galactose => alpha-D-Galactose 1-phosphate. ATP + alpha-D-Galactose <=> ADP + alpha-D-Galactose 1-phosphate (R01092, EC 2.7.1.6). Catalysed by galactokinase: WY02_01545.
- UDP-N-acetyl-alpha-D-glucosamine <=> UDP-N-acetyl-D-mannosamine (R00420, EC 5.1.3.14). Catalysed by UDP-N-acetylglucosamine 2-epimerase (non-hydrolysing): WY02_15800.
- N-Acetyl-D-glucosamine 6-phosphate => D-Glucosamine 6-phosphate. N-Acetyl-D-glucosamine 6-phosphate + H2O <=> D-Glucosamine 6-phosphate + Acetate (R02059, EC 3.5.1.25). Catalysed by N-acetylglucosamine-6-phosphate deacetylase: WY02_23820.
- N-Acetyl-D-glucosamine => N-Acetyl-D-glucosamine 6-phosphate. Protein N(pi)-phospho-L-histidine + N-Acetyl-D-glucosamine <=> Protein histidine + N-Acetyl-D-glucosamine 6-phosphate (R05199, EC 2.7.1.193). Catalysed by sugar PTS system EIIA component: WY02_23800.
- Chitobiose => N-Acetyl-D-glucosamine. Chitobiose + H2O <=> 2 N-Acetyl-D-glucosamine (R00022, EC 3.2.1.52). Catalysed by beta-N-acetylhexosaminidase: WY02_22710.
- N-Acetylmuramic acid 6-phosphate <=> N-Acetyl-D-glucosamine 6-phosphate. (R)-Lactate + N-Acetyl-D-glucosamine 6-phosphate <=> N-Acetylmuramic acid 6-phosphate + H2O (R08555, EC 4.2.1.126). Catalysed by N-acetylmuramic acid 6-phosphate etherase: WY02_02675.
- N-Acetylmuramate => N-Acetylmuramic acid 6-phosphate. N-Acetylmuramate + Protein N(pi)-phospho-L-histidine <=> N-Acetylmuramic acid 6-phosphate + Protein histidine (R08559, EC 2.7.1.192). Catalysed by sugar PTS system EIIA component: WY02_23800.
- alpha-D-Glucose 6-phosphate <=> beta-D-Fructose 6-phosphate (R02740, EC 5.3.1.9). Catalysed by glucose-6-phosphate isomerase: WY02_03335, WY02_05835.
- alpha-D-Glucose 6-phosphate <=> D-Fructose 6-phosphate (R13199, EC 5.3.1.9). Catalysed by glucose-6-phosphate isomerase: WY02_03335, WY02_05835.
- D-Glucose 1-phosphate <=> ADP-glucose. ATP + D-Glucose 1-phosphate <=> Diphosphate + ADP-glucose (R00948, EC 2.7.7.27). Catalysed by glucose-1-phosphate adenylyltransferase: WY02_21300.
- D-Glucose 1-phosphate <=> CDP-glucose. CTP + D-Glucose 1-phosphate <=> Diphosphate + CDP-glucose (R00956, EC 2.7.7.33). Catalysed by glucose-1-phosphate cytidylyltransferase: WY02_10020, WY02_20625.
- UDP-L-arabinose <=> UDP-L-arabinofuranose (R09009, EC 5.4.99.9). Catalysed by UDP-galactopyranose mutase: WY02_17085.
- D-Fructose => D-Fructose 6-phosphate. ATP + D-Fructose <=> ADP + D-Fructose 6-phosphate (R00760, EC 2.7.1.4). Catalysed by fructokinase: WY02_23350.
- D-Glucose => alpha-D-Glucose 6-phosphate. Protein N(pi)-phospho-L-histidine + D-Glucose <=> Protein histidine + alpha-D-Glucose 6-phosphate (R02738, EC 2.7.1.199). Catalysed by sugar PTS system EIIA component: WY02_23800.

## Other genes on the map
- WY02_17025: UDP-4-dehydro-6-deoxy-2-acetamido-D-glucose 4-reductase [K15894; EC 4.2.1.115]
- WY02_00365: aminotransferase [K13010; EC 2.6.1.102]

## Modules complete in this genome
- UDP-Galf biosynthesis, UDP-Glc => UDP-Galf (M01004)
